Ribosome biogenesis in eukaryotes - Streptomyces sp. FR-008
KEGG pathway stfr03008
Organism: Streptomyces sp. FR-008 (Prokaryotes > Bacteria > Actinomycetota > Streptomyces)
Genes are placed on KEGG's reference pathway by orthology. The organism may not use every step.
Only part of this genome's gene assignments is listed here.
Class: Genetic Information Processing > Translation

Genes:
* rnc (SFR_1670): ribonuclease III [K03685; EC 3.1.26.3]
